Cardiolipin Biosynthesis CL(i-14:0/16:0/i-18:0/20:0) (PW237580)

Organism: Homo sapiens
Category: Metabolic

Description:
Cardiolipin (CL) is an important component of the inner mitochondrial membrane where it constitutes about 20% of the total lipid composition. It is essential for the optimal function of numerous enzymes that are involved in mitochondrial energy metabolism (Wikipedia). Cardiolipin biosynthesis occurs mainly in the mitochondria, but there also exists an alternative synthesis route for CDP-diacylglycerol that takes place in the endoplasmic reticulum. This second route may supplement this pathway. All membrane-localized enzymes are coloured dark green in the image. First, dihydroxyacetone phosphate (or glycerone phosphate) from glycolysis is used by the cytosolic enzyme glycerol-3-phosphate dehydrogenase [NAD(+)] to synthesize sn-glycerol 3-phosphate. Second, the mitochondrial outer membrane enzyme glycerol-3-phosphate acyltransferase esterifies an acyl-group to the sn-1 position of sn-glycerol 3-phosphate to form 1-acyl-sn-glycerol 3-phosphate (lysophosphatidic acid or LPA). Third, the enzyme 1-acyl-sn-glycerol-3-phosphate acyltransferase converts LPA into phosphatidic acid (PA or 1,2-diacyl-sn-glycerol 3-phosphate) by esterifying an acyl-group to the sn-2 position of the glycerol backbone. PA is then transferred to the inner mitochondrial membrane to continue cardiolipin synthesis. Fourth, magnesium-dependent phosphatidate cytidylyltransferase catalyzes the conversion of PA into CDP-diacylglycerol. Fifth, CDP-diacylglycerol--glycerol-3-phosphate 3-phosphatidyltransferase synthesizes phosphatidylglycerophosphate (PGP). Sixth, phosphatidylglycerophosphatase and protein-tyrosine phosphatase dephosphorylates PGP to form phosphatidylglycerol (PG). Last, cardiolipin synthase catalyzes the synthesis of cardiolipin by transferring a phosphatidyl group from a second CDP-diacylglycerol to PG. It requires a divalent metal cation cofactor.

Proteins:
Glycerol-3-phosphate dehydrogenase [NAD(+)], cytoplasmic (GPD1, P21695); 1-Acyl-sn-glycerol-3-phosphate acyltransferase epsilon (AGPAT5, Q9NUQ2); Phosphatidate cytidylyltransferase 2 (CDS2, O95674); CDP-diacylglycerol--glycerol-3-phosphate 3-phosphatidyltransferase, mitochondrial (PGS1, Q32NB8); Phosphatidylglycerophosphatase and protein-tyrosine phosphatase 1 (PTPMT1, Q8WUK0); Cardiolipin synthase (CRLS1, Q9UJA2); Glycerol-3-phosphate acyltransferase

Genes in the diagram:
GPAM

Metabolites:
Coenzyme A; Cytidine monophosphate; Cytidine triphosphate; Dihydroxyacetone phosphate; Glycerol 3-phosphate; Hydrogen Ion; Isotetradecanoyl-CoA; LysoPA(i-14:0/0:0); NAD; NADH; PG(16:0/16:0); Phosphate; Pyrophosphate; Water

Reactions among these elements:
1. Dihydroxyacetone phosphate + NADH => Glycerol 3-phosphate + NAD; catalysed by Glycerol-3-phosphate dehydrogenase [NAD(+)], cytoplasmic (GPD1)
2. Isotetradecanoyl-CoA + Glycerol 3-phosphate => Coenzyme A + LysoPA(i-14:0/0:0); catalysed by Glycerol-3-phosphate acyltransferase (GPAM)

References:
PMID 16678169, PMID 21173190, PMID 22409430, PMID 16460752